Cardiolipin Biosynthesis CL(a-13:0/a-13:0/i-14:0/i-14:0)[rac] (SMP0541618)

Organism: Bos taurus
Category: Metabolite Pathway / Metabolic
Propagated by homology from SMP0356308

Reactions among these elements
1. Dihydroxyacetone phosphate + NADH => Glycerol 3-phosphate + NAD; catalysed by Glycerol-3-phosphate dehydrogenase [NAD(+)], cytoplasmic (GPD1)
2. Anteisotridecanoyl-CoA + Glycerol 3-phosphate => Coenzyme A + LysoPA(a-13:0/0:0); catalysed by Glycerol-3-phosphate acyltransferase
3. LysoPA(a-13:0/0:0) + Anteisotridecanoyl-CoA => PA(a-13:0/a-13:0) + Coenzyme A; catalysed by 1-Acyl-sn-glycerol-3-phosphate acyltransferase epsilon
4. Cytidine triphosphate + PA(a-13:0/a-13:0) => Pyrophosphate + CDP-DG(a-13:0/a-13:0); catalysed by Phosphatidate cytidylyltransferase 2
5. CDP-DG(a-13:0/a-13:0) + Glycerol 3-phosphate => PGP(a-13:0/a-13:0) + Cytidine monophosphate; catalysed by CDP-diacylglycerol--glycerol-3-phosphate 3-phosphatidyltransferase, mitochondrial

Proteins
Glycerol-3-phosphate dehydrogenase [NAD(+)], cytoplasmic (GPD1, Q5EA88); Glycerol-3-phosphate dehydrogenase [NAD(+)], cytoplasmic (GPD1, Q2HJE6); Phosphatidate cytidylyltransferase 2 (CDS2, A0JNC1); CDP-diacylglycerol--glycerol-3-phosphate 3-phosphatidyltransferase, mitochondrial (PGS1, Q2KJ28); Glycerol-3-phosphate acyltransferase; 1-Acyl-sn-glycerol-3-phosphate acyltransferase epsilon; Phosphatidylglycerophosphatase and protein-tyrosine phosphatase 1; Cardiolipin synthase

Genes in the diagram
GPAM, AGPAT4, PTPMT1, CRLS1

Metabolites
Anteisotridecanoyl-CoA; CDP-DG(a-13:0/a-13:0); CDP-DG(i-14:0/i-14:0); Coenzyme A; Cytidine monophosphate; Cytidine triphosphate; Dihydroxyacetone phosphate; Glycerol 3-phosphate; Hydrogen Ion; LysoPA(a-13:0/0:0); NAD; NADH; PA(a-13:0/a-13:0); PG(16:0/16:0); PGP(a-13:0/a-13:0); Phosphate; Pyrophosphate; Water

Summary
Cardiolipin (CL) is an important component of the inner mitochondrial membrane where it constitutes about 20% of the total lipid composition. It is essential for the optimal function of numerous enzymes that are involved in mitochondrial energy metabolism (Wikipedia). Cardiolipin biosynthesis occurs mainly in the mitochondria, but there also exists an alternative synthesis route for CDP-diacylglycerol that takes place in the endoplasmic reticulum. This second route may supplement this pathway. All membrane-localized enzymes are coloured dark green in the image. First, dihydroxyacetone phosphate (or glycerone phosphate) from glycolysis is used by the cytosolic enzyme glycerol-3-phosphate dehydrogenase [NAD(+)] to synthesize sn-glycerol 3-phosphate. Second, the mitochondrial outer membrane enzyme glycerol-3-phosphate acyltransferase esterifies an acyl-group to the sn-1 position of sn-glycerol 3-phosphate to form 1-acyl-sn-glycerol 3-phosphate (lysophosphatidic acid or LPA). Third, the enzyme 1-acyl-sn-glycerol-3-phosphate acyltransferase converts LPA into phosphatidic acid (PA or 1,2-diacyl-sn-glycerol 3-phosphate) by esterifying an acyl-group to the sn-2 position of the glycerol backbone. PA is then transferred to the inner mitochondrial membrane to continue cardiolipin synthesis. Fourth, magnesium-dependent phosphatidate cytidylyltransferase catalyzes the conversion of PA into CDP-diacylglycerol. Fifth, CDP-diacylglycerol--glycerol-3-phosphate 3-phosphatidyltransferase synthesizes phosphatidylglycerophosphate (PGP). Sixth, phosphatidylglycerophosphatase and protein-tyrosine phosphatase dephosphorylates PGP to form phosphatidylglycerol (PG). Last, cardiolipin synthase catalyzes the synthesis of cardiolipin by transferring a phosphatidyl group from a second CDP-diacylglycerol to PG. It requires a divalent metal cation cofactor.

References
PMID 16305752, PMID 16276094, PMID 19393038